One subsystem of AGORA2 Streptococcus dysgalactiae subsp dysgalactiae ATCC 27957, a genome-scale metabolic model of Streptococcus dysgalactiae subsp dysgalactiae ATCC 27957, version 2.01: 6 reactions and 5 genes.

1. 4-(cytidine 5-diphospho)-2-C-methyl-D-erythritol kinase, EC 2.7.1.148
   4-(cytidine 5-diphospho)-2-C-methyl-D-erythritol + ATP => 2-phospho-4-(cytidine 5-diphospho)-2-C-methyl-D-erythritol + ADP + H+  (cytosol)
   Genes: g.2862.peg.2132

2. 1-deoxy-D-xylulose reductoisomerase, EC 1.1.1.267
   1-deoxy-D-xylulose 5-phosphate + H+ + NADPH => 2-C-methyl-D-erythritol 4-phosphate + NADP+  (cytosol)

3. geranylgeranyltranstransferase, EC 2.5.1.81
   2-trans,6-trans,10-trans-geranylgeranyl diphosphate(3-) + Isopentenyl diphosphate => all-trans-Pentaprenyl diphosphate + Diphosphate  (cytosol)
   Genes: g.2862.peg.882 or (g.2862.peg.2152 or g.2862.peg.2108) or g.2862.peg.2137

4. trans-pentaprenyltranstransferase, EC 2.5.1.90
   Isopentenyl diphosphate + all-trans-Pentaprenyl diphosphate => all-trans-Hexaprenyl diphosphate + Diphosphate  (cytosol)
   Genes: g.2862.peg.882 or (g.2862.peg.2108 or g.2862.peg.2152) or g.2862.peg.2137

5. trans-hexaprenyltranstransferase, EC 2.5.1.30
   all-trans-Hexaprenyl diphosphate + Isopentenyl diphosphate => all-trans-Heptaprenyl diphosphate + Diphosphate  (cytosol)
   Genes: g.2862.peg.882 or ((g.2862.peg.2108 or g.2862.peg.2152) and g.2862.peg.2137)

6. all-trans-Heptaprenyltransferase, EC 2.5.1.90
   all-trans-Heptaprenyl diphosphate + Isopentenyl diphosphate => all-trans-Octaprenyl diphosphate + Diphosphate  (cytosol)
   Genes: g.2862.peg.882

Subsystem: Terpenoid backbone biosynthesis